AGORA2 Enterococcus faecium E1604: Glutamate metabolism
Organism: Enterococcus faecium E1604
5 reactions and 5 genes.

- D-Glutamate ⇌ L-glutamate in the cytosol. glutamate racemase (EC 5.1.1.3), encoded by 1138902.3.912.peg. MetaNetX MNXR31606.
- 2-Oxoglutarate + L-alanine ⇌ L-glutamate + Pyruvate in the cytosol. L-Alanine Transaminase (EC 2.6.1.2), encoded by 1138902.3.797.peg. Rhea 19456; KEGG R00258; MetaNetX MNXR95698.
- ATP + L-glutamate + Ammonium → ADP + L-glutamine + H+ + phosphate in the cytosol. Glutamine Synthetase (EC 6.3.1.2), encoded by 1138902.3.365_18.peg. Rhea 16172; KEGG R00253; MetaNetX MNXR100024.
- L-glutamine + H2O → L-glutamate + Ammonium in the cytosol. glutaminase (EC 1.4.1.13, 1.4.7.1, 3.5.1.2, 3.5.1.38, 4.3.3.6, 6.3.4.2, 6.3.5.2, 6.3.5.4, 6.3.5.5), encoded by 1138902.3.1089.peg. Rhea 15892; KEGG R00256; MetaNetX MNXR100030.
- L-glutamate + H2O + NADP+ ⇌ 2-Oxoglutarate + H+ + NADPH + Ammonium in the cytosol. glutamate dehydrogenase (NADP) (EC 1.4.1.4), encoded by 1138902.3.1410_8.peg. MetaNetX MNXR82980.

Genes: 1138902.3.797.peg, 1138902.3.365_18.peg, 1138902.3.1410_8.peg, 1138902.3.1089.peg, 1138902.3.912.peg